Fructose and mannose metabolism in Catenulispora acidiphila (strain DSM 44928 / NRRL B-24433 / NBRC 102108 / JCM 14897)
Subsystem of Path2Models BMID000000141740, a genome-scale metabolic model of Catenulispora acidiphila (strain DSM 44928 / NRRL B-24433 / NBRC 102108 / JCM 14897). It holds 18 reactions and 31 genes.
The model assigns no subsystems; reactions are grouped by the KEGG pathway of their KEGG reaction, so a group may be only a fragment of its pathway. Arrows are two-way because the pipeline did not curate directions.

1. D-fructose-1,6-bisphosphate D-glyceraldehyde-3-phosphate-lyase (glycerone-phosphate-forming), EC 4.1.2.13
   D-fructofuranose 1,6-bisphosphate(4-) <=> D-glyceraldehyde 3-phosphate + glycerone phosphate  (intracellular)
   Genes: Caci_5906 or Caci_8387 or MetaCyc_GI6Z_5892_MONOMER or MetaCyc_GI6Z_5944_MONOMER or MetaCyc_GI6Z_8441_MONOMER

2. D-glyceraldehyde-3-phosphate aldose-ketose-isomerase, EC 5.3.1.1
   glycerone phosphate <=> D-glyceraldehyde 3-phosphate  (intracellular)
   Genes: Caci_5606 or MetaCyc_GI6Z_5642_MONOMER

3. D-Fructose 1-phosphate D-glyceraldehyde-3-phosphate-lyase, EC 4.1.2.13
   D-glyceraldehyde + glycerone phosphate <=> D-fructofuranose 1-phosphate(2-)  (intracellular)
   Genes: Caci_5906 or Caci_8387 or MetaCyc_GI6Z_5892_MONOMER or MetaCyc_GI6Z_5944_MONOMER or MetaCyc_GI6Z_8441_MONOMER

4. ATP:D-fructose-1-phosphate 6-phosphotransferase, EC 2.7.1.56
   H(+) + D-fructofuranose 1,6-bisphosphate(4-) + ADP <=> ATP + D-fructofuranose 1-phosphate(2-)  (intracellular)
   Genes: Caci_5272 or MetaCyc_GI6Z_6054_MONOMER or MetaCyc_GI6Z_5302_MONOMER

5. L-Rhamnulose-1-phosphate lactaldehyde-lyase, EC 4.1.2.19
   (S)-lactaldehyde + glycerone phosphate <=> L-rhamnulose 1-phosphate(2-)  (intracellular)

6. ATP:L-rhamnulose 1-phosphotransferase, EC 2.7.1.5
   H(+) + L-rhamnulose 1-phosphate(2-) + ADP <=> L-rhamnulose + ATP  (intracellular)
   Genes: Caci_6710 or MetaCyc_GI6Z_6750_MONOMER

7. L-Rhamnose ketol-isomerase, EC 5.3.1.14
   L-rhamnulose <=> L-rhamnopyranose  (intracellular)
   Genes: MetaCyc_GI6Z_6752_MONOMER

8. R02438
   L-rhamnofuranose <=> L-rhamnopyranose  (intracellular)

9. ATP:D-fructose-6-phosphate 1-phosphotransferase, EC 2.7.1.11
   H(+) + D-fructofuranose 1,6-bisphosphate(4-) + ADP <=> ATP + beta-D-fructofuranose 6-phosphate(2-)  (intracellular)
   Genes: Caci_0974 or Caci_6053 or Caci_8277 or MetaCyc_GI6Z_985_MONOMER or MetaCyc_GI6Z_6092_MONOMER

10. D-Fructose-1,6-bisphosphate 1-phosphohydrolase, EC 3.1.3.11
   H2O + D-fructofuranose 1,6-bisphosphate(4-) <=> beta-D-fructofuranose 6-phosphate(2-) + phosphate  (intracellular)
   Genes: Caci_8277 or Caci_0974 or Caci_6053 or MetaCyc_GI6Z_8331_MONOMER

11. ATP:D-fructose 6-phosphotransferase, EC 2.7.1.1, 2.7.1.4
   H(+) + ADP + beta-D-fructofuranose 6-phosphate(2-) <=> beta-D-fructofuranose + ATP  (intracellular)
   Genes: Caci_5753

12. alpha-D-Glucose aldose-ketose-isomerase, EC 5.3.1.5
   alpha-D-glucose <=> beta-D-fructofuranose  (intracellular)
   Genes: Caci_6687

13. D-mannose-6-phosphate aldose-ketose-isomerase, EC 5.3.1.8
   beta-D-fructofuranose 6-phosphate(2-) <=> D-mannopyranose 6-phosphate(2-)  (intracellular)
   Genes: Caci_2248 or MetaCyc_GI6Z_2274_MONOMER

14. D-mannose 6-phosphate 1,6-phosphomutase, EC 5.4.2.8
   alpha-D-mannose 1-phosphate(2-) <=> D-mannopyranose 6-phosphate(2-)  (intracellular)
   Genes: Caci_0803 or Caci_7604 or MetaCyc_GI6Z_7655_MONOMER

15. diphosphate:D-fructose-6-phosphate 1-phosphotransferase, EC 2.7.1.90
   H(+) + D-fructofuranose 1,6-bisphosphate(4-) + phosphate <=> diphosphate(3-) + beta-D-fructofuranose 6-phosphate(2-)  (intracellular)
   Genes: Caci_0974 or Caci_6053 or Caci_8277

16. GTP:alpha-D-mannose-1-phosphate guanylyltransferase, EC 2.7.7.13
   H(+) + GTP + alpha-D-mannose 1-phosphate(2-) <=> diphosphate(3-) + GDP-alpha-D-mannose  (intracellular)
   Genes: Caci_4590 or Caci_7616

17. GDP:D-mannose-1-phosphate guanylyltransferase, EC 2.7.7.22
   H(+) + GDP-alpha-D-mannose + phosphate <=> H(+) + GDP(2-) + alpha-D-mannose 1-phosphate(2-)  (intracellular)
   Genes: Caci_4590 or Caci_7616 or MetaCyc_GI6Z_4620_MONOMER

18. Protein-N(pai)-phosphohistidine:sugar N(pai)-phosphotransferase, EC 2.7.1.69
   2 H(+) + Protein histidine + D-sorbitol-6-phosphate <=> D-mannitol + Protein N(pi)-phospho-L-histidine  (intracellular)
   Genes: Caci_5269 or Caci_5271

Genes: Caci_5906, Caci_8387, MetaCyc_GI6Z_5892_MONOMER, MetaCyc_GI6Z_5944_MONOMER, MetaCyc_GI6Z_8441_MONOMER, Caci_5606, MetaCyc_GI6Z_5642_MONOMER, Caci_0974, Caci_6053, Caci_8277, MetaCyc_GI6Z_985_MONOMER, MetaCyc_GI6Z_6092_MONOMER, MetaCyc_GI6Z_8331_MONOMER, Caci_6687, Caci_5269, Caci_5271, Caci_5753, Caci_2248, MetaCyc_GI6Z_2274_MONOMER, Caci_0803, Caci_7604, MetaCyc_GI6Z_7655_MONOMER, Caci_4590, Caci_7616, Caci_5272, MetaCyc_GI6Z_6054_MONOMER, MetaCyc_GI6Z_5302_MONOMER, Caci_6710, MetaCyc_GI6Z_6750_MONOMER, MetaCyc_GI6Z_4620_MONOMER, MetaCyc_GI6Z_6752_MONOMER